Cardiolipin Biosynthesis CL(20:3(11Z,14Z,17Z)/18:2(9Z,12Z)/16:0/18:0) (SMP0242681)

Organism: Homo sapiens
Category: Metabolite Pathway / Metabolic

Summary:
Cardiolipin (CL) is an important component of the inner mitochondrial membrane where it constitutes about 20% of the total lipid composition. It is essential for the optimal function of numerous enzymes that are involved in mitochondrial energy metabolism (Wikipedia). Cardiolipin biosynthesis occurs mainly in the mitochondria, but there also exists an alternative synthesis route for CDP-diacylglycerol that takes place in the endoplasmic reticulum. This second route may supplement this pathway. All membrane-localized enzymes are coloured dark green in the image. First, dihydroxyacetone phosphate (or glycerone phosphate) from glycolysis is used by the cytosolic enzyme glycerol-3-phosphate dehydrogenase [NAD(+)] to synthesize sn-glycerol 3-phosphate. Second, the mitochondrial outer membrane enzyme glycerol-3-phosphate acyltransferase esterifies an acyl-group to the sn-1 position of sn-glycerol 3-phosphate to form 1-acyl-sn-glycerol 3-phosphate (lysophosphatidic acid or LPA). Third, the enzyme 1-acyl-sn-glycerol-3-phosphate acyltransferase converts LPA into phosphatidic acid (PA or 1,2-diacyl-sn-glycerol 3-phosphate) by esterifying an acyl-group to the sn-2 position of the glycerol backbone. PA is then transferred to the inner mitochondrial membrane to continue cardiolipin synthesis. Fourth, magnesium-dependent phosphatidate cytidylyltransferase catalyzes the conversion of PA into CDP-diacylglycerol. Fifth, CDP-diacylglycerol--glycerol-3-phosphate 3-phosphatidyltransferase synthesizes phosphatidylglycerophosphate (PGP). Sixth, phosphatidylglycerophosphatase and protein-tyrosine phosphatase dephosphorylates PGP to form phosphatidylglycerol (PG). Last, cardiolipin synthase catalyzes the synthesis of cardiolipin by transferring a phosphatidyl group from a second CDP-diacylglycerol to PG. It requires a divalent metal cation cofactor.

Reactions among these elements:
1. Dihydroxyacetone phosphate + NADH => Glycerol 3-phosphate + NAD; catalyst: Glycerol-3-phosphate dehydrogenase [NAD(+)], cytoplasmic (GPD1)

Proteins:
Glycerol-3-phosphate dehydrogenase [NAD(+)], cytoplasmic (GPD1, P21695); 1-Acyl-sn-glycerol-3-phosphate acyltransferase epsilon (AGPAT5, Q9NUQ2); Phosphatidate cytidylyltransferase 2 (CDS2, O95674); CDP-diacylglycerol--glycerol-3-phosphate 3-phosphatidyltransferase, mitochondrial (PGS1, Q32NB8); Phosphatidylglycerophosphatase and protein-tyrosine phosphatase 1 (PTPMT1, Q8WUK0); Cardiolipin synthase (CRLS1, Q9UJA2); Glycerol-3-phosphate acyltransferase

Genes in the diagram:
GPAM

Metabolites:
CDP-DG(16:0/18:0); Coenzyme A; Cytidine monophosphate; Cytidine triphosphate; Dihydroxyacetone phosphate; Eicosatrienoyl-CoA; Glycerol 3-phosphate; Hydrogen Ion; Linoleoyl-CoA; NAD; NADH; PG(16:0/16:0); Phosphate; Pyrophosphate; Water

References:
PMID 16678169, PMID 21173190, PMID 22409430, PMID 18238778, PMID 16460752, PMID 24549054, PMID 7772607, PMID 14702039, PMID 17974005